One subsystem of MicrobacteriumCGR1_model (morganerobert/MEMOTE-scores-Microbacterium-sp.CGR1-Acidithiobacillus-ferroxidans), a genome-scale metabolic model of an organism or community that the file does not name: 3 reactions and 5 genes.
The model file names no subsystems; reactions are grouped by the subsystem or pathway that their identifiers have in BiGG, VMH, KEGG or MetaCyc, so a group may be only a fragment of its pathway.

1. Acetyl-CoA synthase (propionate), EC 6.2.1.17
   ATP + Coenzyme A + Propionate (n-C3:0) => AMP + Propanoyl-CoA + Diphosphate  (cytosol)
   Genes: (AKG07_08035 or AKG07_05955) or (AKG07_08035 or AKG07_05955)

2. propionyl-CoA carboxylase, EC 6.4.1.3
   ATP + Bicarbonate + Propanoyl-CoA => ADP + H+ + (S)-Methylmalonyl-CoA + Phosphate  (cytosol)
   Genes: AKG07_03645 and AKG07_03650

3. methylmalonate-semialdehyde dehydrogenase (methymalonate semialdehyde, non-decarboxylating)
   Coenzyme A + (S)-Methylmalonate semialdehyde + Nicotinamide adenine dinucleotide => H+ + (R)-Methylmalonyl-CoA + Nicotinamide adenine dinucleotide - reduced  (cytosol)
   Genes: AKG07_10410

Subsystem: Propanoate metabolism